65058.66 (emmamglass/Bacterial_Pathogens_GENRE_Database), a genome-scale metabolic model of Corynebacterium ulcerans: subsystems with one or two reactions
The model file names no subsystems; reactions are grouped by the subsystem or pathway that their identifiers have in BiGG, VMH, KEGG or MetaCyc, so a group may be only a fragment of its pathway.
Identifiers like cun:Cul210932_1811 are KEGG genes, often of other species, which seem to stand in for this genome's matching genes.

Carbon fixation pathways in prokaryotes
- NADP + Propionyl-CoA ⇌ Acrylyl-CoA + NADPH + H+ in the cytosol. Propanoyl-Coa:Nadp+ 2-Oxidoreductase, Nucleus (EC 1.3.1.-, 1.3.1.84), encoded by cun:Cul210932_1811.

Styrene degradation
- Acrylamide + H2O → Acrylate + NH3 in the cytosol. Acrylamidase (EC 3.5.1.4), encoded by lagg:B0E33_10030 or vei:Veis_0353 or cmd:B841_12100.

Novobiocin biosynthesis
- L-Tyrosine + ATP ⇌ L-Tyrosyl-[pcp] + PPi + AMP in the cytosol. rxn07154, encoded by ag:AAN65224.

pyruvate fermentation to acetate and lactate I
- NAD + CoA + Pyruvate ⇌ NADH + CO2 + Acetyl-CoA in the cytosol. Pyruvate Dehydrogenase (EC 1.2.1.-, 1.2.1.M10, 1.2.4.1), encoded by dru:Desru_3401 or cun:Cul210932_1671 or lil:LA_2115 or ehr:EHR_12850 or cul:CULC22_00287.

superpathway of cytosolic glycolysis (plants), pyruvate dehydrogenase and TCA cycle
- NAD + CoA + 2-Oxoglutarate ⇌ Succinyl-CoA + NADH + CO2 in the cytosol. 2-Oxoglutarate dehydrogenase complex (EC 1.2.1.M9, 1.2.4.2, 1.8.1.4), encoded by dru:Desru_3401 or cdi:DIP1002 or cun:Cul210932_1624 or lil:LA_2115 or ehr:EHR_12850 or cul:CULC22_00287.

Biosynthesis of unsaturated fatty acids
- 3-Oxostearoyl-CoA + NADPH + H+ ⇌ 3-Hydroxystearoyl-CoA + NADP in the cytosol. rxn07573 (EC 1.1.1.-), encoded by dwd:DSCW_59070 or magx:XM1_0973 or pchi:PC41400_26420.

Geraniol degradation
- (2E)-5-Methylhexa-2,4-dienoyl-CoA + H2O ⇌ 3-Hydroxy-5-methylhex-4-enoyl-CoA in the cytosol. 3-hydroxy-5-methylhex-4-enoyl-CoA hydro-lyase (EC 4.2.1.-, 4.2.1.17), encoded by cun:Cul210932_0688 or cun:Cul210932_0770.

unsaturated, even numbered fatty acid beta-oxidation
- 3-Hydroxybutanoyl-CoA ⇌ H2O + Crotonyl-CoA in the cytosol. Atech2 (EC 4.2.1.119, 4.2.1.17, 4.2.1.55), encoded by cun:Cul210932_0688 or dex:HWD60_13890 or cun:Cul210932_0770.

D-Alanine metabolism
- L-Alanine ⇌ D-Alanine in the cytosol. ALAR (EC 5.1.1.1), encoded by rrs:RoseRS_2559 or cun:Cul210932_0481 or caz:CARG_08065.
- ATP + 2 D-Alanine → ADP + Phosphate + H+ + Ala-Ala in the cytosol. ALAALAr (EC 6.3.2.4), encoded by cuc:CULC809_00969.

Carbon fixation in photosynthetic organisms
- D-fructose-6-phosphate + Glyceraldehyde3-phosphate ⇌ D-Xylulose5-phosphate + D-Erythrose4-phosphate in the cytosol. Transketolase, Putative (EC 2.2.1.1), encoded by cuc:CULC809_01200.
- Glycerone-phosphate + D-Erythrose4-phosphate ⇌ Sedoheptulose 1,7-bisphosphate in the cytosol. Sedoheptulose 1,7-Bisphosphate D-Glyceraldehyde-3-Phosphate-Lyase (EC 4.1.2.-, 4.1.2.13), encoded by cul:CULC22_02095.

Linoleic acid metabolism
- Linoleate + O2 + AH2 ⇌ Gamolenic acid + 2 H2O + A in the cytosol. Linoleoyl-CoA,hydrogen-donor:oxygen oxidoreductase (EC 1.14.19.3), encoded by ome:OLMES_1114.

cyanate degradation
- H+ + H2CO3 ⇌ H2O + CO2 in the cytosol. Carbonic acid hydro-lyase (EC 4.2.1.1), encoded by cul:CULC22_01994 or cul:CULC22_00632 or acta:C1701_21735.

superpathway of seleno-compound metabolism
- Selenide + O-Acetyl-L-serine ⇌ Selenocysteine + Acetate in the cytosol. O3-Acetyl-L-serine acetate-lyase (adding hydrogen sulfide) (EC 2.5.1.47), encoded by cul:CULC22_01874.

N-Glycan biosynthesis
- GDP-mannose + H+ + Dolichyl phosphate ⇌ Dolichyl phosphate D-mannose + GDP in the cytosol. GDPmannose:dolichyl-phosphate O-beta-D-mannosyltransferase (EC 2.4.1.83), encoded by dfo:Dform_01114 or sat:SYN_02391 or hals:D7D81_14135 or cul:CULC22_01090.

C5-Branched dibasic acid metabolism
- L-Citramalyl-CoA ⇌ Pyruvate + Acetyl-CoA in the cytosol. (3S)-Citramalyl-Coa Pyruvate-Lyase (Acetyl-Coa-Forming) (EC 4.1.3.24, 4.1.3.25), encoded by bho:D560_1018.

molybdenum cofactor biosynthesis
- Molybdopterin + ATP ⇌ 5'-O-{[({[(5aR,8R,9aR)-2-amino-4-oxo-6-sulfanyl-7-sulfido-3,5,5a,8,9a,10-hexahydro-4H-pyrano[3,2-g]pteridin-8-yl]methoxy}phosphinato)oxy]phosphinato}adenosine + PPi in the cytosol. ATP:molybdopterin adenylyltransferase (EC 2.7.7.75), encoded by rpne:NCTC8284_03738 or mhd:Marky_0063.
- Molybdate + 5'-O-{[({[(5aR,8R,9aR)-2-amino-4-oxo-6-sulfanyl-7-sulfido-3,5,5a,8,9a,10-hexahydro-4H-pyrano[3,2-g]pteridin-8-yl]methoxy}phosphinato)oxy]phosphinato}adenosine + H+ ⇌ Mo-molybdopterin + H2O + AMP in the cytosol. Adenylyl-Molybdopterin:Molybdate Molybdate Transferase (Amp-Forming) (EC 2.10.1.1), encoded by iva:Isova_2221 or aai:AARI_04680 or cul:CULC22_00724 or lxl:KDY119_02433.

Phosphonate and phosphinate metabolism
- Demethylphosphinothricin + Acetyl-CoA ⇌ CoA + H+ + N-Adpt in the cytosol. acetyl-CoA:demethylphosphinothricin N-acetyltransferase (EC 2.3.1.-, 2.3.1.183), encoded by stsi:A4E84_16850.
- N-Adpt + H2O + 3 ATP + 2 L-Alanine ⇌ N-Acetyldemethylphosphinothricin tripeptide + 3 PPi + 3 AMP + 6 H+ in the cytosol. N-acetyldemethylphosphinothricin:L-alanine:L-alanine ligase(AMP-forming), encoded by ag:CAJ14039.

Zeatin biosynthesis
- DMAPP + tRNA ⇌ tRNA containing 6-isopentenyladenosine + PPi in the cytosol. delta2-isopentenyl-diphosphate:tRNA isopentenyltransferase (EC 2.5.1.75), encoded by cun:Cul210932_1422.
- N6-Dimethylallyladenine + H2O + A ⇌ 3-Methylbut-2-enal + Adenine + AH2 in the cytosol. N6-dimethylallyladenine:(acceptor) oxidoreductase (EC 1.5.99.12), encoded by sno:Snov_1749.

Butirosin and neomycin biosynthesis
- NADPH + FMN + H+ ⇌ NADP + FMNH2 in the cytosol. FMN reductase (EC 1.5.1.-, 1.5.1.29, 1.5.1.38), encoded by cun:Cul210932_1324 or cul:CULC22_01346 or cus:CulFRC11_0113 or cdz:CD31A_0259.
- NAD + FMNH2 ⇌ NADH + FMN + H+ in the cytosol. FMNH2:NAD+ oxidoreductase (EC 1.5.1.-, 1.5.1.29, 1.5.1.39), encoded by ljf:FI9785_1677 or cus:CulFRC11_0113.

Arachidonic acid metabolism
- 15(S)-HPETE + 2 GSH → Oxidized glutathione + 15(S)-HETE + H2O in the cytosol. Glutathione: 15-HPETE oxidoreductase (EC 1.11.1.9), encoded by pta:HPL003_05025 or cul:CULC22_01906.
- 5(S)-HPETE + 2 GSH → 5-HETE + H2O + Oxidized glutathione in the cytosol. Glutathione: 5-HPETE oxidoreductase (EC 1.11.1.9), encoded by pta:HPL003_05025 or cul:CULC22_01906.

glycerol degradation V
- Glycerone + Phosphoenolpyruvate → Pyruvate + Glycerone-phosphate in the cytosol. Phosphoenolpyruvate:glycerone phosphotransferase (EC 2.7.1.121), encoded by cul:CULC22_01133 or cul:CULC22_01134 or cpeg:CPELA_10950 or rjg:CCGE525_31900 or cun:Cul210932_1173.

enterobacterial common antigen biosynthesis
- UDP-N-acetylglucosamine + Undecaprenylphosphate ⇌ Undecaprenyl diphospho N-acetyl-glucosamine + UMP in the cytosol. Udp-N-Acetyl-D-Glucosamine:Undecaprenyl-Phosphate N-Acetyl-D-Glucosamine Phosphotransferase (EC 2.7.8.33), encoded by cul:CULC22_00902.

Sphingolipid metabolism
- Sulfatide + H2O ⇌ Sulfate + H+ + Cerebroside in the cytosol. Sulfatide sulfohydrolase (EC 3.1.6.1, 3.1.6.8), encoded by vir:X953_15095.
- Cerebroside + 5-acetamido-3,5-dideoxy-D-glycero-beta-D-galacto-non-2-ulopyranosonate ⇌ GM4 + H2O in the cytosol. Acylneuraminyl hydrolase (EC 3.2.1.18), encoded by cun:Cul210932_0455.

Cutin, suberine and wax biosynthesis
- Long-chain acyl-CoA + 2 NADPH + 2 H+ ⇌ 1-Alcohol + 2 NADP + CoA in the cytosol. long-chain-primary-alcohol:NADP+ oxidoreductase (CoA-acylating) (EC 1.2.1.-), encoded by rxy:Rxyl_2112 or rub:GBA63_13880.

Taurine and hypotaurine metabolism
- Phosphate + Acetyl-CoA ⇌ CoA + Acetylphosphate in the cytosol. Acetyl-Coa:Phosphate Acetyltransferase (EC 2.3.1.8), encoded by cul:CULC22_02066.
- ATP + Acetate ⇌ ADP + Acetylphosphate in the cytosol. Acetate Kinase (Ec:2.7.2.1) (EC 2.7.2.15), encoded by cul:CULC22_02065.

Phenylpropanoid biosynthesis
- 5-Hydroxyferuloyl-CoA + S-Adenosyl-L-methionine ⇌ Sinapoyl-CoA + S-Adenosyl-homocysteine + H+ in the cytosol. S-Adenosyl-L-Methionine:Caffeoyl-Coa 3-O-Methyltransferase (EC 2.1.1.104), encoded by mhd:Marky_1547.
- beta-D-Glucosyl-2-coumarinate + H2O ⇌ 2-Coumarinate + beta-D-Glucose in the cytosol. Beta-D-Glucosyl-2-Coumarinate Glucohydrolase (EC 3.2.1.21), encoded by mfol:DXT68_14260.

L-idonate degradation
- L-Idonate + NADP ⇌ 5-Dehydrogluconate + NADPH + H+ in the cytosol. L-Idonate:NADP oxidoreductase (EC 1.1.1.128, 1.1.1.264), encoded by cun:Cul210932_0201.

Penicillin and cephalosporin biosynthesis
- Penam + H2O ⇌ Penicilloic acid + H+ in the cytosol. Penicillin hydrolase (EC 3.5.2.6), encoded by rca:Rcas_0624 or gaa:HX109_09775.
- Penam + H2O ⇌ 6-Aminopenicillanate + Carboxylic acid in the cytosol. Penicillin amidohydrolase (EC 3.5.1.11), encoded by psuu:Psuf_084930.

Lipopolysaccharide biosynthesis
- Lipid A disaccharide + ATP ⇌ Lipid IV(A) + ADP + H+ in the cytosol. Lipid-A 4'-Kinase (EC 2.7.1.130), encoded by net:Neut_2110.
- kdo2-lipid iva + Dodecanoyl-ACP ⇌ Lauroyl-KDO2-lipid IV(A) + ACP in the cytosol. LAUROYLACYLTRAN-RXN (EC 2.3.1.-, 2.3.1.241), encoded by ssg:Selsp_1797.

Glycosphingolipid biosynthesis - ganglio series
- GM2 + H2O ⇌ N-Acetyl-beta-D-galactosamine + GM3 in the cytosol. N-Acetyl-D-galactosaminyl-(N-acetylneuraminyl)-D-galactosyl-D- glucosylceramide N-acetylhexosaminohydrolase (EC 3.2.1.52), encoded by efa:EF0114.

Chloroalkane and chloroalkene degradation
- cis-3-Chloro-2-propene-1-ol + NAD ⇌ cis-3-Chloroallyl aldehyde + NADH + H+ in the cytosol. cis-3-Chloro-2-propene-1-ol:NAD+ oxidoreductase (EC 1.1.1.1), encoded by nzo:SAMEA4504057_0298 or cun:Cul210932_2102.
- Ethyne + H2O + ATP + H+ + Reducedferredoxin ⇌ Ethylene + ADP + Phosphate + Oxidizedferredoxin in the cytosol. Reduced Ferredoxin:Acetylene Oxidoreductase (Atp-Hydrolysing) (EC 1.18.6.1), encoded by mdn:JT25_006250 or tsy:THSYN_08885.

Naphthalene degradation
- (2-Naphthyl)methanol + NAD ⇌ 2-Naphthaldehyde + NADH + H+ in the cytosol. Alcohol:Nad+ Oxidoreductase (EC 1.1.1.1), encoded by nzo:SAMEA4504057_0298 or cun:Cul210932_2102.
- 1-Naphthalenemethanol + NAD ⇌ 1-Naphthaldehyde + NADH + H+ in the cytosol. 1-Hydroxymethylnaphthalene:Nad+ Oxidoreductase (EC 1.1.1.1), encoded by nzo:SAMEA4504057_0298 or cun:Cul210932_2102.

Biosynthesis of type II polyketide products
- Plicamycin → 4'-keto-mithramycin + 2 H+ in the cytosol. R09354, encoded by ag:CAK50787.

Ether lipid metabolism
- Plasmenylethanolamine + H2O ⇌ 2-Acyl-1-(1-alkenyl)-sn-glycero-3-phosphate + H+ + Aminoethanol in the cytosol. R07385 (EC 3.1.4.4), encoded by nhl:Nhal_1635.

Ascorbate and aldarate metabolism
- L-Ascorbate + Protein N-pros-phosphohistidine ⇌ L-Ascorbate 6-phosphate + Protein histidine in the cytosol. rxn07486 (EC 2.7.1.69), encoded by cun:Cul210932_0131 or cun:Cul210932_0130.

Biosynthesis of ansamycins
- Aminofructose 6-phosphate + ribose-5-phosphate ⇌ Iminoerythrose 4-phosphate + Sedoheptulose7-phosphate in the cytosol. 1-deoxy-1-imino-D-erythrose 4-phosphate synthase (EC 2.2.1.1), encoded by cuc:CULC809_01200.
- N-desmethyl-4,5-desepoxy-maytansinol + Isobutyryl-CoA ⇌ N-demethyl--4,5-desepoxy-ansamitocin P-3 + CoA in the cytosol. R09854, encoded by apre:CNX65_16235.

Lipoic acid metabolism
- Apoprotein + Lipoyl-ACP ⇌ H+ + ACP + Protein N6-(lipoyl)lysine in the cytosol. lipoyl-[acp]:protein N6-lipoyltransferase (EC 2.3.1.181), encoded by cun:Cul210932_1629.
- Apoprotein + Octanoyl-ACP ⇌ Protein N6-(octanoyl)lysine + H+ + ACP in the cytosol. octanoyl-[acp]:protein N6-octanoyltransferase (EC 2.3.1.181), encoded by cun:Cul210932_1629.

Chlorocyclohexane and chlorobenzene degradation
- Chloroacetic acid + H2O ⇌ H+ + Cl- + Glycolate in the cytosol. Chloroacetic acid halidohydrolase (EC 3.8.1.2, 3.8.1.3), encoded by sna:Snas_4334.

Steroid hormone biosynthesis
- Estrone 3-sulfate + H2O → Estrone + Sulfate + H+ in the cytosol. Estrone 3-sulfate sulfohydrolase (EC 3.1.6.1, 3.1.6.2), encoded by vir:X953_15095.

Cyanoamino acid metabolism
- H2O + (R)-Prunasin ⇌ Mandelonitrile + ALPHA-D-GLUCOSE in the cytosol. (R)-Prunasin beta-D-glucohydrolase (EC 3.2.1.118), encoded by mfol:DXT68_14260.
- (R)-Prunasin + ALPHA-D-GLUCOSE ⇌ (R)-Amygdalin + H2O in the cytosol. amygdalin beta-glucosidase (EC 3.2.1.117), encoded by mfol:DXT68_14260.

Tetracycline biosynthesis
- 4-Dedimethyl-6-dehydro-anhydrotetracycline → 4-Dedimethylamino-4-oxo-anhydrotetracycline in the cytosol. R09197, encoded by ag:AAZ78340.

Puromycin biosynthesis
- N6,N6,O-Trimethylpuromycin-5'-phosphate + Acetyl-CoA → N-Acetyl-N6,N6,O-tridemethylpuromycin-5'-phosphate + CoA + H+ in the cytosol. rxn03942 (EC 2.3.-.-), encoded by ag:AAA64928.

Caprolactam degradation
- 2-Oxepanone + H2O → 6-Hydroxyhexanoate + H+ in the cytosol. epsilon-Caprolactone lactonohydrolase (EC 3.1.1.-, 3.1.1.17), encoded by lmoi:VV02_08280.

lovastatin biosynthesis
- 11 NADPH + S-Adenosyl-L-methionine + Acetyl-CoA + 18 H+ + 8 Malonyl-CoA → Dihydromonacolin L + 6 H2O + 11 NADP + 9 CoA + 8 CO2 + S-Adenosyl-homocysteine in the cytosol. Acyl-Coa:Malonyl-Coa C-Acyltransferase (Decarboxylating, Oxoacyl- And Enoyl-Reducing, Thioester-Hydrolysing) (EC 2.3.1.161), no gene assigned.

peptidoglycan biosynthesis II (staphylococci)
- 2 [N-acetylglucosamine-N-acetylmuramoyl-L-alanyl-D-glutamyl-L-lysyl-(Gly5)-D-alanyl-D-alanine]2 diphospho-undecaprenyl + 3 H2O → N-acetylglucosamine--N-acetylmuramoyl-(tetrapeptide) diphospho-undecaprenol dimer with D,D cross-link (S. aureus) + 4 D-Alanine + Bactoprenyl diphosphate in the cytosol. RXN-11065 (EC 3.4.16.4), no gene assigned.
- 2 [N-acetylglucosamine-N-acetylmuramoyl-L-alanyl-D-glutamyl-L-lysyl-(Gly5)-D-alanyl-D-alanine]2 diphospho-undecaprenyl ⇌ D-Alanine + N-acetylglucosamine--N-acetylmuramoyl-(tetrapeptide) diphospho-undecaprenol dimer with D,D cross-link (S. aureus) in the cytosol. rxn44448_c, no gene assigned.

superpathway of coenzyme A biosynthesis III (mammals)
- ADP + H+ → ATP + PAN in the cytosol. type III pantothenate kinase (EC 2.7.1.33), no gene assigned.

L-lysine biosynthesis I
- Pyruvate + L-Aspartate4-semialdehyde → Dihydrodipicolinate + 2 H2O + H+ in the cytosol. L-Aspartate-4-Semialdehyde Hydro-Lyase (Adding Pyruvate And Cyclizing) (EC 4.2.1.52), no gene assigned.

poly(glycerol phosphate) wall teichoic acid biosynthesis
- CMP → CDPglycerol in the cytosol. CDPglycerol:poly(glycerophosphate) glycerophosphotransferase (EC 2.7.8.12), no gene assigned.

poly(ribitol phosphate) wall teichoic acid biosynthesis I (B. subtilis)
- Undecaprenyl diphospho N-acetyl-glucosamine + UDP-N-acetyl-D-mannosamine ⇌ N-Acetyl-beta-D-mannosaminyl-1,4-N-acetyl-D- glucosaminyldiphosphoundecaprenol + UDP in the cytosol. Udp-N-Acetyl-D-Mannosamine:N-Acetyl-Beta-D-Glucosaminyldiphosphoundecaprenol Beta-1,4-N-Acetylmannosaminyltransferase (EC 2.4.1.187), no gene assigned.

Steroid biosynthesis
- Squalene 2,3-oxide ⇌ Cycloartenol in the cytosol. (S)-2,3-Epoxysqualene mutase (cyclizing, cycloartenol-forming) (EC 5.4.99.8), no gene assigned.

1,3-propanediol biosynthesis (engineered)
- D-Glucose [extracellular] + H+ [extracellular] ⇌ D-Glucose [cytosol] + H+ [cytosol]. D-glucose transport in via proton symport, no gene assigned.